AGORA2 Bacillus cereus BAG1X1 2: Exchange/demand reaction
Organism: Bacillus cereus BAG1X1 2
209 reactions and 134 genes.

- ATP + H2O -> ADP + H+ + phosphate in the cytosol. Demand for ATP, Cytosolic, no gene assigned.
- -> DNA replication in the cytosol. DNA replication, encoded by ICE_RS17655 and (ICE_RS23420 or WP_001282866.1) and (ICE_RS07785 or ICE_RS18870) and ICE_RS24690 and ICE_RS24685 and ICE_RS14105 and ICE_RS15290 and (WP_001286955.1 or ICE_RS15215) and ICE_RS16350 and ICE_RS23535 and unknown gene and (WP_000428028.1 or ICE_RS23395) and ICE_RS23490 and (ICE_RS23415 or WP_000435980.1) and (WP_000021184.1 or WP_000528237.1 or ICE_RS17510 or ICE_RS25830) and ICE_RS18995 and (ICE_RS16345 or WP_000375171.1) and (ICE_RS23315 or ICE_RS06570 or WP_002094213.1 or WP_000982012.1) and ICE_RS15395 and (ICE_RS03770 or ICE_RS07445 or ICE_RS14695) and ICE_RS14100 and ICE_RS23400 and unknown gene.
- -> Protein biosynthesis in the cytosol. Protein biosynthesis, encoded by ICE_RS18235 and ICE_RS15185 and ICE_RS18785 and ICE_RS25665 and ICE_RS25615 and ICE_RS25635 and ICE_RS19240 and ICE_RS25655 and ICE_RS25595 and ICE_RS18845 and ICE_RS15270 and ICE_RS15090 and ICE_RS25640 and ICE_RS18325 and ICE_RS25520 and (ICE_RS02205 or ICE_RS12795) and ICE_RS25565 and ICE_RS23310 and ICE_RS25770 and ICE_RS25645 and ICE_RS25680 and ICE_RS24615 and (ICE_RS21385 or ICE_RS19345) and ICE_RS25685 and ICE_RS25490 and ICE_RS15250 and ICE_RS25600 and ICE_RS17650 and ICE_RS18045 and ICE_RS25710 and (ICE_RS26955 or ICE_RS15385 or WP_000598809.1 or ICE_RS13520) and ICE_RS23295 and ICE_RS25580 and (ICE_RS06615 or ICE_RS15525) and ICE_RS18245 and ICE_RS25495 and ICE_RS25660 and ICE_RS23455 and ICE_RS17970 and ICE_RS18775 and ICE_RS23570 and ICE_RS19770 and ICE_RS25535 and ICE_RS25715 and ICE_RS25605 and ICE_RS25590 and (ICE_RS17375 or ICE_RS17750) and ICE_RS25720 and ICE_RS23320 and ICE_RS25570 and ICE_RS18850 and ICE_RS24610 and ICE_RS23775 and (ICE_RS06600 or ICE_RS22770) and ICE_RS25610 and ICE_RS25625 and ICE_RS15340 and ICE_RS15665 and (ICE_RS07490 or ICE_RS18860) and ICE_RS25540 and ICE_RS25620 and ICE_RS25585 and ICE_RS22620 and unknown gene and ICE_RS25575 and (ICE_RS23705 or WP_000655457.1) and ICE_RS17585 and ICE_RS25530 and unknown gene and ICE_RS25650 and ICE_RS18780 and ICE_RS25630 and ICE_RS24620 and (ICE_RS06645 or ICE_RS18040) and unknown gene and ICE_RS25760 and ICE_RS23390.
- -> RNA transcription in the cytosol. RNA transcription, encoded by (WP_000726621.1 or ICE_RS23385) and ICE_RS03900 and ICE_RS25700 and unknown gene and (ICE_RS17505 or WP_000764066.1 or ICE_RS28740) and ICE_RS15130 and ICE_RS23255 and unknown gene and ICE_RS23260 and ICE_RS15295 and ICE_RS25695 and ICE_RS25525 and ICE_RS15255.
Boundary reactions, cytosol, leaves the system: 2-(Hydroxymethyl)phenol; 4-Hydroxy-benzyl alcohol; 5-deoxyribose; 5-Methylthio-D-ribose; S-Adenosyl-4-methylthio-2-oxobutanoate; Hydroquinone; Sodium; Biotin; 5-Deoxyadenosine; teichuronic acid (GlcA + GalNac, 45 repeating unit); [ThiS protein].
Boundary reactions, cytosol, both ways: 4,5-dihydroxy-2,3-pentanedione; Produced biomass; Peptidoglycan polymer (n-1 subunits); Sulfur; Thiocarboxy-[ThiS protein].
Boundary reactions, extracellular space, both ways: 2-Hydroxyphenylacetate; 2-Oxobutanoate; (3,4-dihydroxyphenyl)acetate; 3-Hydroxyphenylacetate; 4-Aminobutanoate; 5-Aminosalicylic Acid (Mesalamine); 5-Fluorouracil; 7-Aminoclonazepam; chenodeoxycholate; L-cysteate(1-); Tyr-194 of apo-glycogenin protein (primer for glycogen synthesis); Acetate; N-Acetyl-5-Aminosalicylic Acid; Acetoacetate; Acetaldehyde; N-acetyl-D-glucosamine; N-Acetylisoniazid; (R)-Acetoin; Adenosine; Adenosylcobalamin; 2-Oxoglutarate; D-alanine; L-alanine; L-alanyl-L-aspartate; L-alanyl-L-glutamine; L-alanyl-L-glutamate; L-alanylglycine; L-alanyl-L-histidine; L-alanyl-L-leucine; L-alanyl-L-threonine; 7-Amino Nitrozepam; Arbutin; L-arginine; Arsenobetaine; L-asparagine; arsenite; arsenate; L-aspartate; (R)-3-hydroxybutyrate; R R 2 3 Butanediol; Biotin; Butyrate; butanesulfonate; benzoate; Benzamide; calcium(2+); Cadmium; cellobiose; L-cysteinylglycine; Chloramphenicol; Choline; Cholate; Citrate; Chloride; Carbon dioxide; Co2+; crotonobetaine; Cu2+; L-cysteine; Clonazepam; deoxycholic acid; Dextrin; Gemcitabine; 2,2-Difluorodeoxyuridine; glycochenodeoxycholate; 2-deoxy-D-ribose; ethanesulfonate; Ethanol; 5-Fluorocytosine; Fe2+; Fe3+; Ferrichrome; Folate; Formate; D-Fructose; galactitol; D-Glucosamine; gamma-butyrobetaine; glycolaldehyde; glycocholate; D-glucose; D-gluconate; L-glutamine; L-glutamate; Glycine; Glycyl-L-asparagine; Glycyl-L-aspartate; glycine betaine; Glycerol; Glycerol 3-phosphate; Gly-Cys; Glycyl-L-glutamine; Glycyl-L-glutamate; glycogen, structure 2 (glycogenin-1,6-{7[1,4-Glc], 4[1,4-Glc]}); glycogen, structure 4 (glycogenin-1,6-{2[1,4-Glc], [1,4-Glc]}); glycogen, structure 5 (glycogenin-2[1,4-Glc]); Glycylleucine; Glycyl-L-methionine; Glycylphenylalanine; Glycylproline; Glycyl-L-tyrosine; proton; Water; Hydrogen sulfide; hexanesulfonate; Hg2+; L-histidine; Hypoxanthine; L-isoleucine; Isethionic acid; Isoniazid; potassium; Kestose (2 fru, 1 glc inulin-type fructo-oligosaccharide); Kestopentaose (4 fru, 1 glc inulin-type fructo-oligosaccharide); Kestotetraose (3 fru, 1 glc inulin-type fructo-oligosaccharide); D-lactate; L-lactate; L-leucine; L-lysine; Maltose; Maltohexaose; maltotriose; D-Mannose; methanol; D-Methionine; L-methionine; L-methionyl-L-alanine; L-methionine-R-sulfoxide; L-Methionine Sulfoxide; magnesium; Mn2+; D-Mannitol; Molybdate; 3-(n-Morpholino)Propanesulfonic Acid; Menaquinone 7; Menaquinone 8; methanesulfonate; Sodium; Nicotinate; Nitrosochloramphenicol; Ammonium; NMN; Nitrite; Nitrate; Nitrazepam, Benzalin, Neozepam; O2; octadecanoate (n-C18:0); Ornithine; Orotate; oxalate(2-).
Boundary reactions, extracellular space, both ways: Lead; L-phenylalanine; Protoheme; hydrogenphosphate; Pimelate; (R)-Pantothenate; Diphosphate; L-proline; Putrescine; Pyruvate; R406; R788 (Fostamatinib); D-ribose; Riboflavin; Salicin; D-glucitol; D-serine; L-serine; sulfate; Spermidine; starch, structure 1 (1,6-{7[1,4-Glc], 4[1,4-Glc]}); starch, structure 2 (1,6-{2[1,4-Glc], [1,4-Glc]}); Succinate; Sucrose; sulfoacetate; Taurine; taurocholate; taurochenodeoxycholate; Taurodeoxycholic acid; Thiamin; L-threonine; Trehalose; L-tryptophan; thiosulfate(2-); L-tyrosine; uracil; L-valine; Xanthine; Zinc.

Genes: ICE_RS17655, ICE_RS23420, WP_001282866.1, ICE_RS07785, ICE_RS18870, ICE_RS24690, ICE_RS24685, ICE_RS14105, ICE_RS15290, WP_001286955.1, ICE_RS15215, ICE_RS16350, ICE_RS23535, WP_000428028.1, ICE_RS23395, ICE_RS23490, ICE_RS23415, WP_000435980.1, WP_000021184.1, WP_000528237.1, ICE_RS17510, ICE_RS25830, ICE_RS18995, ICE_RS16345, WP_000375171.1, ICE_RS23315, ICE_RS06570, WP_002094213.1, WP_000982012.1, ICE_RS15395, ICE_RS03770, ICE_RS07445, ICE_RS14695, ICE_RS14100, ICE_RS23400, ICE_RS18235, ICE_RS15185, ICE_RS18785, ICE_RS25665, ICE_RS25615, ICE_RS25635, ICE_RS19240, ICE_RS25655, ICE_RS25595, ICE_RS18845, ICE_RS15270, ICE_RS15090, ICE_RS25640, ICE_RS18325, ICE_RS25520, ICE_RS02205, ICE_RS12795, ICE_RS25565, ICE_RS23310, ICE_RS25770, ICE_RS25645, ICE_RS25680, ICE_RS24615, ICE_RS21385, ICE_RS19345, ICE_RS25685, ICE_RS25490, ICE_RS15250, ICE_RS25600, ICE_RS17650, ICE_RS18045, ICE_RS25710, ICE_RS26955, ICE_RS15385, WP_000598809.1, ICE_RS13520, ICE_RS23295, ICE_RS25580, ICE_RS06615, ICE_RS15525, ICE_RS18245, ICE_RS25495, ICE_RS25660, ICE_RS23455, ICE_RS17970, ICE_RS18775, ICE_RS23570, ICE_RS19770, ICE_RS25535, ICE_RS25715, ICE_RS25605, ICE_RS25590, ICE_RS17375, ICE_RS17750, ICE_RS25720, ICE_RS23320, ICE_RS25570, ICE_RS18850, ICE_RS24610, ICE_RS23775, ICE_RS06600, ICE_RS22770, ICE_RS25610, ICE_RS25625, ICE_RS15340, ICE_RS15665, ICE_RS07490, ICE_RS18860, ICE_RS25540, ICE_RS25620, ICE_RS25585, ICE_RS22620, ICE_RS25575, ICE_RS23705, WP_000655457.1, ICE_RS17585, ICE_RS25530, ICE_RS25650, ICE_RS18780, ICE_RS25630, ICE_RS24620, ICE_RS06645, ICE_RS18040, ICE_RS25760, ICE_RS23390, WP_000726621.1, ICE_RS23385, ICE_RS03900, ICE_RS25700, ICE_RS17505, WP_000764066.1, ICE_RS28740, ICE_RS15130, ICE_RS23255, ICE_RS23260, ICE_RS15295, ICE_RS25695, ICE_RS25525, ICE_RS15255